Nucleotide salvage pathway in Streptococcus agalactiae CCUG 47293
Subsystem of AGORA2 Streptococcus agalactiae CCUG 47293, a genome-scale metabolic model of Streptococcus agalactiae CCUG 47293, version 2.01. It holds 4 reactions and 8 genes.

1. Adenine Phosphoribosyltransferase, EC 2.4.2.7, 2.4.2.8
   Adenine + 5-Phospho-alpha-D-ribose 1-diphosphate → AMP + Diphosphate  (cytosol)
   Genes: SAG0076_RS118630 or WP_000365344.1

2. Guanine Phosphoribosyltransferase, EC 2.4.2.22, 2.4.2.7, 2.4.2.8
   Guanine + 5-Phospho-alpha-D-ribose 1-diphosphate → GMP + Diphosphate  (cytosol)
   Genes: SAG0076_RS120195 or hpt

3. Hypoxanthine Phosphoribosyltransferase (Hypoxanthine), EC 2.4.2.8
   Hypoxanthine + 5-Phospho-alpha-D-ribose 1-diphosphate → IMP + Diphosphate  (cytosol)
   Genes: SAG0076_RS120195 or hpt

4. uracil phosphoribosyltransferase, EC 2.4.2.9
   5-Phospho-alpha-D-ribose 1-diphosphate + uracil → Diphosphate + UMP  (cytosol)
   Genes: SAG0076_RS119395 and (QOR44_RS02145 or SAG0076_RS119395 or upp or SAG0076_RS110665)